One subsystem of output_pathwaytools_UTI89 (PaulineGHG/aucomana), a genome-scale metabolic model of an organism or community that the file does not name: 7 reactions and 8 genes.

1. NrdD subunit of ribonucleoside-triphosphate reductase and anaerobic nucleoside-triphosphate reductase activating system
   formate + CTP + H+ → dCTP + CO2 + H2O  (cytosol)
   Genes: UTI89_C4842

2. 2'-deoxycytidine 5'-triphosphate deaminase
   H+ + dCTP + H2O → ammonium + dUTP  (cytosol)
   Genes: UTI89_C2341

3. deoxyuridine 5'-triphosphate nucleotidohydrolase
   dUTP + H2O → H+ + dUMP + diphosphate  (cytosol)
   Genes: UTI89_C4184

4. thymidylate synthetase
   a 5,10-methylenetetrahydrofolate + dUMP → dTMP + a 7,8-dihydrofolate  (cytosol)
   Genes: (UTI89_C4433) or (UTI89_C3229)

5. putative thymidylate kinase
   ATP + dTMP → ADP + dTDP  (cytosol)
   Genes: (UTI89_C1224) or (UTI89_C1225)

6. nucleoside diphosphate kinase
   dTDP + ATP → dTTP + ADP  (cytosol)
   Genes: UTI89_C2840

7. NrdD subunit of ribonucleoside-triphosphate reductase and anaerobic nucleoside-triphosphate reductase activating system
   formate + UTP + H+ → dUTP + CO2 + H2O  (cytosol)
   Genes: UTI89_C4842

Subsystem: pyrimidine deoxyribonucleotides de novo biosynthesis II